Path2Models BMID000000140612: Cysteine and methionine metabolism
Organism: Rhodobacter sphaeroides (strain ATCC 17023 / 2.4.1 / NCIB 8253 / DSM 158)
38 reactions and 47 genes.
The model assigns no subsystems; reactions are grouped by the KEGG pathway of their KEGG reaction, so a group may be only a fragment of its pathway. Arrows are two-way because the pipeline did not curate directions.

1. ATP:L-aspartate 4-phosphotransferase, EC 2.7.2.4
   ATP + L-aspartate(1-) <=> 4-phosphonato-L-aspartic acid(2-) + ADP  (intracellular)
   Genes: RSP_1849 or MetaCyc_GJAS_443_MONOMER

2. L-Aspartate-4-semialdehyde:NADP+ oxidoreductase (phosphorylating), EC 1.2.1.11
   H(+) + 4-phosphonato-L-aspartic acid(2-) + NADPH <=> L-aspartate 4-semialdehyde + NADP(+) + phosphate  (intracellular)
   Genes: RSP_1376 or MetaCyc_GJAS_3057_MONOMER

3. L-Homoserine:NAD+ oxidoreductase, EC 1.1.1.3
   H(+) + NADH(2-) + L-aspartate 4-semialdehyde <=> L-homoserine zwitterion + NAD(+)  (intracellular)
   Genes: RSP_0403

4. L-homoserine:NADP+ oxidoreductase, EC 1.1.1.3
   H(+) + L-aspartate 4-semialdehyde + NADPH <=> L-homoserine zwitterion + NADP(+)  (intracellular)
   Genes: RSP_0403 or MetaCyc_GJAS_2062_MONOMER

5. Succinyl-CoA:L-homoserine O-succinyltransferase, EC 2.3.1.46
   CoA + O-succinyl-L-homoserinate(1-) <=> L-homoserine zwitterion + succinyl-CoA(5-)  (intracellular)
   Genes: RSP_0010

6. Acetyl-CoA:L-homoserine O-acetyltransferase, EC 2.3.1.31
   CoA + O-acetyl-L-homoserine zwitterion <=> acetyl-CoA(4-) + L-homoserine zwitterion  (intracellular)

7. acetyl-CoA:L-serine O-acetyltransferase, EC 2.3.1.30
   CoA + O-acetyl-L-serine zwitterion <=> acetyl-CoA(4-) + L-serine  (intracellular)
   Genes: RSP_2481 or RSP_3060 or MetaCyc_GJAS_1101_MONOMER

8. L-Serine hydro-lyase, EC 4.3.1.17
   2-aminoacrylic acid + H2O <=> L-serine  (intracellular)
   Genes: RSP_0361

9. L-serine hydro-lyase (adding homocysteine; L-cystathionine-forming), EC 4.2.1.22
   H2O + L-cystathionine dizwitterion <=> homocysteine zwitterion + L-serine  (intracellular)
   Genes: MetaCyc_GJAS_2790_MONOMER

10. O4-succinyl-L-homoserine:hydrogen sulfide S-(3-amino-3-carboxypropyl)transferase, EC 2.5.1.-, 2.5.1.48, 4.2.99.9
   O-succinyl-L-homoserinate(1-) + hydrogen sulfide <=> homocysteine zwitterion + succinate(2-)  (intracellular)
   Genes: RSP_1851 or RSP_2917 or MetaCyc_GJAS_445_MONOMER

11. 5-Methyltetrahydrofolate:L-homocysteine S-methyltransferase, EC 2.1.1.13, 2.1.1.14
   L-methionine zwitterion + (6S)-5,6,7,8-tetrahydrofolate <=> homocysteine zwitterion + 5-methyltetrahydrofolate(2-)  (intracellular)
   Genes: RSP_2124 or RSP_2768 or RSP_3346 or RSP_3347 or MetaCyc_GJAS_3474_MONOMER or MetaCyc_GJAS_3475_MONOMER or MetaCyc_GJAS_731_MONOMER

12. L-cystathionine L-homocysteine-lyase (deaminating; pyruvate-forming), EC 4.4.1.8
   H2O + L-cystathionine dizwitterion <=> homocysteine zwitterion + NH4(+) + pyruvate  (intracellular)
   Genes: RSP_0871 or MetaCyc_GJAS_1544_MONOMER

13. S-Adenosyl-L-homocysteine hydrolase, EC 3.3.1.1
   S-adenosyl-L-homocysteine + H2O <=> homocysteine zwitterion + adenosine  (intracellular)
   Genes: RSP_1514 or MetaCyc_GJAS_98_MONOMER

14. O-acetyl-L-homoserine acetate-lyase (L-homocysteine forming), EC 2.5.1.49
   H(+) + thioredoxin + trioxidosulfanidosulfate(1-) + O-acetyl-L-homoserine zwitterion <=> homocysteine zwitterion + thioredoxin disulfide + acetate + HSO(3)(-)  (intracellular)
   Genes: RSP_2917 or RSP_2431 or RSP_4161

15. O3-acetyl-L-serine:hydrogen-sulfide 2-amino-2-carboxyethyltransferase, EC 2.5.1.47, 2.5.1.49, 2.5.1.65, 4.2.99.8
   acetate + L-cysteine zwitterion <=> O-acetyl-L-serine zwitterion + hydrogen sulfide  (intracellular)
   Genes: RSP_1109 or RSP_2147 or MetaCyc_GJAS_2790_MONOMER or MetaCyc_GJAS_754_MONOMER

16. O3-Acetyl-L-serine acetate-lyase (adding hydrogen sulfide), EC 2.5.1.47, 2.5.1.48
   H(+) + S-sulfo-L-cysteine + acetate <=> trioxidosulfanidosulfate(1-) + O-acetyl-L-serine zwitterion  (intracellular)
   Genes: MetaCyc_GJAS_2790_MONOMER or MetaCyc_GJAS_754_MONOMER

17. 3-Mercaptopyruvate:cyanide sulfurtransferase, EC 2.8.1.2
   pyruvate + trioxidosulfanidosulfate(1-) <=> 3-mercaptopyruvate + HSO(3)(-)  (intracellular)
   Genes: RSP_0885 or RSP_2738

18. L-cysteine:2-oxoglutarate aminotransferase, EC 2.6.1.1
   2-oxoglutarate + L-cysteine zwitterion <=> 3-mercaptopyruvate + glutamate(1-)  (intracellular)
   Genes: RSP_0763 or RSP_3439

19. L-Cysteine:2-oxoglutarate aminotransferase, EC 2.6.1.1, 2.6.1.3
   2-oxoglutarate + L-cysteine zwitterion <=> 3-mercaptopyruvate + L-glutamate  (intracellular)
   Genes: RSP_0763 or RSP_3439

20. R07396, EC 2.6.1.2, 2.6.1.42, 2.6.1.5, 2.6.1.57, 2.6.1.6, 2.6.1.73
   4-methylthio-2-oxobutanoate + L-glutamate <=> 2-oxoglutarate + L-methionine zwitterion  (intracellular)
   Genes: RSP_0886

21. L-cysteate:2-oxoglutarate aminotransferase, EC 2.6.1.1
   2-oxoglutarate + L-cysteate(1-) <=> 3-sulfonatopyruvate(2-) + L-glutamate  (intracellular)
   Genes: RSP_0763 or RSP_3439 or MetaCyc_GJAS_3567_MONOMER or MetaCyc_GJAS_2434_MONOMER

22. 3-sulfino-L-alanine:2-oxoglutarate aminotransferase, EC 2.6.1.-, 2.6.1.1
   2-oxoglutarate + 3-sulfino-L-alanine <=> 3-sulfinyl-pyruvate + L-glutamate  (intracellular)
   Genes: RSP_0763 or RSP_3439

23. ATP:L-methionine S-adenosyltransferase, EC 2.5.1.6
   H2O + ATP + L-methionine zwitterion <=> diphosphate(3-) + S-adenosyl-L-methionine + phosphate  (intracellular)
   Genes: RSP_3595 or MetaCyc_GJAS_3724_MONOMER

24. S-Adenosyl-L-methionine:DNA (cytosine-5-)-methyltransferase, EC 2.1.1.37
   H(+) + a DNA 5-methylcytosine + S-adenosyl-L-homocysteine <=> DNA-Cytosines + S-adenosyl-L-methionine  (intracellular)
   Genes: RSP_3758

25. S-Adenosyl-L-methionine:L-homocysteine S-methyltransferase, EC 2.1.1.-, 2.1.1.10
   H(+) + S-adenosyl-L-homocysteine + L-methionine zwitterion <=> homocysteine zwitterion + S-adenosyl-L-methionine  (intracellular)
   Genes: RSP_2124 or RSP_2768 or RSP_3346 or RSP_3347

26. O-acetyl-L-homoserine:hydrogen sulfide S-(3-amino-3-carboxypropyl)transferase, EC 2.5.1.49, 4.2.99.10, 4.2.99.8
   O-acetyl-L-homoserine zwitterion + hydrogen sulfide <=> homocysteine zwitterion + acetate  (intracellular)
   Genes: RSP_2431 or RSP_4161 or RSP_2917 or MetaCyc_GJAS_4258_MONOMER

27. O-Acetyl-L-homoserine succinate-lyase (adding cysteine), EC 2.5.1.48, 2.5.1.49, 4.2.99.9
   H(+) + acetate + L-cystathionine dizwitterion <=> L-cysteine zwitterion + O-acetyl-L-homoserine zwitterion  (intracellular)
   Genes: RSP_2917

28. L-Cysteine hydrogen-sulfide-lyase (deaminating; pyruvate-forming), EC 4.1.99.1, 4.4.1.1, 4.4.1.8
   H2O + L-cysteine zwitterion <=> H(+) + NH4(+) + pyruvate + hydrogen sulfide  (intracellular)
   Genes: RSP_0871

29. L-Cystine L-Cysteine-lyase (deaminating), EC 4.4.1.1, 4.4.1.8
   H2O + L-cystine zwitterion <=> NH4(+) + pyruvate + 3-disulfanyl-L-alanine zwitterion  (intracellular)
   Genes: RSP_0871

30. O-Succinyl-L-homoserine succinate-lyase (deaminating; 2-oxobutanoate-forming), EC 2.5.1.48, 4.2.99.9
   H(+) + H2O + O-succinyl-L-homoserinate(1-) <=> 2 H(+) + NH4(+) + 2-oxobutanoate + succinate(2-)  (intracellular)
   Genes: RSP_2917 or MetaCyc_GJAS_1544_MONOMER

31. L-cystathionine cysteine-lyase (deaminating; 2-oxobutanoate-forming), EC 4.4.1.1
   H2O + L-cystathionine dizwitterion <=> NH4(+) + 2-oxobutanoate + L-cysteine zwitterion  (intracellular)
   Genes: MetaCyc_GJAS_2790_MONOMER

32. O-Succinyl-L-homoserine succinate-lyase (adding cysteine), EC 2.5.1.48, 4.2.99.9
   H(+) + succinate(2-) + L-cystathionine dizwitterion <=> L-cysteine zwitterion + O-succinyl-L-homoserinate(1-)  (intracellular)
   Genes: RSP_2917 or MetaCyc_GJAS_1544_MONOMER

33. L-Methionine:oxygen oxidoreductase (deaminating), EC 1.4.3.2
   H2O + dioxygen + L-methionine zwitterion <=> NH4(+) + hydrogen peroxide + 4-methylthio-2-oxobutanoate  (intracellular)
   Genes: RSP_0886

34. Trimethylaminoacetate:L-homosysteine S-methyltransferase, EC 2.1.1.5
   homocysteine zwitterion + betaine <=> N,N-dimethylglycine zwitterion + L-methionine zwitterion  (intracellular)
   Genes: RSP_2124 or RSP_2768 or RSP_3346 or RSP_3347

35. 5-Methyltetrahydropteroyltri-L-glutamate:L-homocysteine S-methyltransferase, EC 2.1.1.14
   homocysteine zwitterion + 5-methyltetrahydropteroyltri-L-glutamate(4-) <=> tetrahydropteroyltri-L-glutamate(4-) + L-methionine zwitterion  (intracellular)
   Genes: RSP_2124 or RSP_2768 or RSP_3346 or RSP_3347

36. N-Formyl-L-methionine amidohydrolase, EC 3.5.1.31
   H2O + N-formyl-L-methioninate <=> formate + L-methionine zwitterion  (intracellular)
   Genes: MetaCyc_GJAS_2550_MONOMER

37. 5-Methylthio-5-deoxy-D-ribose-1-phosphate ketol-isomerase, EC 5.3.1.23
   S-methyl-5-thio-alpha-D-ribose 1-phosphate(2-) <=> S-methyl-5-thio-D-ribulose 1-phosphate(2-)  (intracellular)
   Genes: RSP_2386 or MetaCyc_GJAS_1007_MONOMER

38. S-methyl-5'-thioadenosine:phosphate S-methyl-5-thio-alpha-D-ribosyl-transferase, EC 2.4.2.28
   adenine + S-methyl-5-thio-alpha-D-ribose 1-phosphate(2-) <=> 5'-S-methyl-5'-thioadenosine + phosphate  (intracellular)
   Genes: RSP_1837 or MetaCyc_GJAS_431_MONOMER

Genes: RSP_1849, MetaCyc_GJAS_443_MONOMER, RSP_1376, MetaCyc_GJAS_3057_MONOMER, RSP_0403, MetaCyc_GJAS_2062_MONOMER, RSP_1851, RSP_2917, MetaCyc_GJAS_445_MONOMER, RSP_0886, RSP_2386, MetaCyc_GJAS_1007_MONOMER, RSP_1837, MetaCyc_GJAS_431_MONOMER, RSP_2124, RSP_2768, RSP_3346, RSP_3347, MetaCyc_GJAS_3474_MONOMER, MetaCyc_GJAS_3475_MONOMER, MetaCyc_GJAS_731_MONOMER, RSP_0871, MetaCyc_GJAS_1544_MONOMER, RSP_3595, MetaCyc_GJAS_3724_MONOMER, RSP_1514, MetaCyc_GJAS_98_MONOMER, RSP_3758, RSP_1109, RSP_2147, MetaCyc_GJAS_2790_MONOMER, MetaCyc_GJAS_754_MONOMER, RSP_2481, RSP_3060, MetaCyc_GJAS_1101_MONOMER, RSP_0361, RSP_0763, RSP_3439, MetaCyc_GJAS_3567_MONOMER, MetaCyc_GJAS_2434_MONOMER, RSP_0885, RSP_2738, RSP_0010, RSP_2431, RSP_4161, MetaCyc_GJAS_4258_MONOMER, MetaCyc_GJAS_2550_MONOMER